A KEGG organism pathway
Organism: Streptococcus mutans LJ23 (serotype k) (Prokaryotes > Bacteria > Bacilli > Streptococcus)
Derived from the reference map by orthology, which does not show that the pathway is active here.

Reaction sequence 1:
1) Oxaloacetate + Acetyl-CoA <=> Citrate. Citrate + CoA <=> Acetyl-CoA + H2O + Oxaloacetate (R00351, EC 2.3.3.1, 2.3.3.5). Catalysed by citrate synthase: citZ (SMULJ23_1321).
2) Citrate <=> Isocitrate. Citrate <=> cis-Aconitate + H2O (R01325, EC 4.2.1.3). Catalysed by aconitate hydratase: citB (SMULJ23_1322). Then: Isocitrate <=> cis-Aconitate + H2O (R01900, EC 4.2.1.3). Catalysed by aconitate hydratase: citB. Alternatively: Citrate <=> Isocitrate (R01324, EC 4.2.1.3). Catalysed by aconitate hydratase: citB.
3) Isocitrate => 2-Oxoglutarate. Isocitrate + NADP+ <=> Oxalosuccinate + NADPH + H+ (R01899, EC 1.1.1.42). Catalysed by isocitrate dehydrogenase: idh (SMULJ23_1320). Then: Oxalosuccinate <=> 2-Oxoglutarate + CO2 (R00268, EC 1.1.1.42). Catalysed by isocitrate dehydrogenase: idh. Alternatively: Isocitrate + NADP+ <=> 2-Oxoglutarate + CO2 + NADPH + H+ (R00267, EC 1.1.1.42). Catalysed by isocitrate dehydrogenase: idh.

Reaction sequence 2:
1) Pyruvate + Thiamin diphosphate => 2-(alpha-Hydroxyethyl)thiamine diphosphate. Pyruvate + Thiamin diphosphate <=> 2-(alpha-Hydroxyethyl)thiamine diphosphate + CO2 (R00014, EC 1.2.4.1). Catalysed by pyruvate dehydrogenase E1 component subunit alpha: adhA (SMULJ23_0105); pyruvate dehydrogenase E1 component subunit beta: adhB (SMULJ23_0106).
2) 2-(alpha-Hydroxyethyl)thiamine diphosphate + Enzyme N6-(lipoyl)lysine <=> [Dihydrolipoyllysine-residue acetyltransferase] S-acetyldihydrolipoyllysine + Thiamin diphosphate (R03270, EC 1.2.4.1). Catalysed by pyruvate dehydrogenase E1 component subunit alpha: adhA; pyruvate dehydrogenase E1 component subunit beta: adhB.
3) [Dihydrolipoyllysine-residue acetyltransferase] S-acetyldihydrolipoyllysine <=> Acetyl-CoA + Enzyme N6-(dihydrolipoyl)lysine. Acetyl-CoA + Enzyme N6-(dihydrolipoyl)lysine <=> CoA + [Dihydrolipoyllysine-residue acetyltransferase] S-acetyldihydrolipoyllysine (R02569, EC 2.3.1.12). Catalysed by pyruvate dehydrogenase E2 component (dihydrolipoyllysine-residue acetyltransferase): pdhC (SMULJ23_0688), adhC (SMULJ23_0107).
  Alternative to steps 1-3: Pyruvate => Acetyl-CoA. Pyruvate + CoA + NAD+ <=> Acetyl-CoA + CO2 + NADH + H+ (R00209, EC 1.2.1.104). Catalysed by pyruvate dehydrogenase E1 component subunit alpha: adhA; pyruvate dehydrogenase E1 component subunit beta: adhB; dihydrolipoyl dehydrogenase: pdhD (SMULJ23_0685), adhD (SMULJ23_0108); pyruvate dehydrogenase E2 component (dihydrolipoyllysine-residue acetyltransferase): pdhC, adhC.
4) Enzyme N6-(dihydrolipoyl)lysine <=> Enzyme N6-(lipoyl)lysine. Enzyme N6-(dihydrolipoyl)lysine + NAD+ <=> Enzyme N6-(lipoyl)lysine + NADH + H+ (R07618, EC 1.8.1.4). Catalysed by dihydrolipoyl dehydrogenase: pdhD, adhD.

Further reactions:
  Oxaloacetate => Phosphoenolpyruvate. ATP + Oxaloacetate <=> ADP + Phosphoenolpyruvate + CO2 (R00341, EC 4.1.1.49). Catalysed by phosphoenolpyruvate carboxykinase (ATP): pckA (SMULJ23_0715).

Name of this pathway: Citrate cycle (TCA cycle) - Streptococcus mutans LJ23 (serotype k)
KEGG pathway smj00020
Class: Metabolism > Carbohydrate metabolism

Modules complete in this genome:
  Citrate cycle, first carbon oxidation, oxaloacetate => 2-oxoglutarate (M00010)
  Pyruvate oxidation, pyruvate => acetyl-CoA (M00307)
